Organism: Rattus norvegicus
Category: Metabolic

Description
A triglyceride (TG, triacylglycerol, TAG, or triacylglyceride) is an ester derived from glycerol and three fatty acids. Triglycerides are the main constituents of body fat in humans and other animals, as well as vegetable fat. They are also present in the blood to enable the bidirectional transference of adipose fat and blood glucose from the liver, and are a major component of human skin oils (Wikipedia). De novo biosynthesis of triglycerides is also known as the phosphatidic acid pathway, and it is mainly associated with the liver and adipose tissue. All membrane-localized enzymes are coloured dark green in the image. First, dihydroxyacetone phosphate (or glycerone phosphate) from glycolysis is used by the cytosolic enzyme glycerol-3-phosphate dehydrogenase [NAD(+)] to synthesize sn-glycerol 3-phosphate. Second, the mitochondrial outer membrane enzyme glycerol-3-phosphate acyltransferase esterifies an acyl-group to the sn-1 position of sn-glycerol 3-phosphate to form 1-acyl-sn-glycerol 3-phosphate (lysophosphatidic acid or LPA). The next three steps are localized to the endoplasmic reticulum membrane. The enzyme 1-acyl-sn-glycerol-3-phosphate acyltransferase converts LPA into phosphatidic acid (1,2-diacyl-sn-glycerol 3-phosphate) by esterifying an acyl-group to the sn-2 position of the glycerol backbone. Next, magnesium-dependent phosphatidate phosphatase catalyzes the conversion of phosphatidic acid into diacylglycerol. Last, the enzyme diacylglycerol O-acyltransferase synthesizes triacylglycerol from diacylglycerol and a fatty acyl-CoA.

Reactions
1. NADH + Dihydroxyacetone phosphate + Hydrogen Ion => NAD + Glycerol 3-phosphate; catalyst: Glycerol-3-phosphate dehydrogenase [NAD(+)], cytoplasmic (Gpd1l)
2. Glycerol 3-phosphate + Stearidonoyl-CoA => Coenzyme A + LPA(18:4(6Z,9Z,12Z,15Z)/0:0); catalyst: Glycerol-3-phosphate acyltransferase 2, mitochondrial (Gpat2)
3. Transport: LPA(18:4(6Z,9Z,12Z,15Z)/0:0) [Mitochondrial Outer Membrane] => LPA(18:4(6Z,9Z,12Z,15Z)/0:0) [Endoplasmic Reticulum Membrane]
4. LPA(18:4(6Z,9Z,12Z,15Z)/0:0) + Eicosatetraenoyl-CoA => Coenzyme A + PA(18:4(6Z,9Z,12Z,15Z)/20:4(8Z,11Z,14Z,17Z)); catalyst: 1-acylglycerol-3-phosphate O-acyltransferase 1
5. PA(18:4(6Z,9Z,12Z,15Z)/20:4(8Z,11Z,14Z,17Z)) + Water => DG(18:4(6Z,9Z,12Z,15Z)/20:4(8Z,11Z,14Z,17Z)/0:0) + Phosphate; catalyst: Lipin 2
6. DG(18:4(6Z,9Z,12Z,15Z)/20:4(8Z,11Z,14Z,17Z)/0:0) + Docosadienoyl-CoA => Coenzyme A + TG(18:4(6Z,9Z,12Z,15Z)/20:4(8Z,11Z,14Z,17Z)/22:2(13Z,16Z)); catalyst: Diacylglycerol O-acyltransferase (Dgat1)

Linked pathways
Glycolysis via Dihydroxyacetone phosphate

Proteins
Glycerol-3-phosphate dehydrogenase [NAD(+)] (Gpd1l, D3ZAP9); Glycerol-3-phosphate acyltransferase 2, mitochondrial (Gpat2, D3ZI76); 1-acylglycerol-3-phosphate O-acyltransferase 1; Lipin 2; Diacylglycerol O-acyltransferase 1 (Dgat1, Q9ERM3)

Metabolites
Coenzyme A; DG(18:4(6Z,9Z,12Z,15Z)/20:4(8Z,11Z,14Z,17Z)/0:0); Dihydroxyacetone phosphate; Docosadienoyl-CoA; Eicosatetraenoyl-CoA; Glycerol 3-phosphate; Hydrogen Ion; LPA(18:4(6Z,9Z,12Z,15Z)/0:0); NAD; NADH; PA(18:4(6Z,9Z,12Z,15Z)/20:4(8Z,11Z,14Z,17Z)); Phosphate; Stearidonoyl-CoA; TG(18:4(6Z,9Z,12Z,15Z)/20:4(8Z,11Z,14Z,17Z)/22:2(13Z,16Z)); Water

Pathway: De Novo Triacylglycerol Biosynthesis TG(18:4(6Z,9Z,12Z,15Z)/20:4(8Z,11Z,14Z,17Z)/22:2(13Z,16Z)) (SMP0091394, PW092414)